iBB1018 (extrevaro/e-merlin): Tyrosine, Tryptophan, and Phenylalanine Metabolism
Organism: Bacillus subtilis subsp. subtilis str. 168
19 reactions and 19 genes.
The model file names no subsystems; reactions are grouped by the subsystem or pathway that their identifiers have in BiGG, VMH, KEGG or MetaCyc, so a group may be only a fragment of its pathway.

- H2O + 2-Phenylacetamide → NH3 + Phenylacetic acid in the cytosol. 2-phenylacetamide amidohydrolase (EC 3.5.1.11, 3.5.1.4), encoded by mtnU [BSU_13570].
- H2O + Indole-3-acetamide → Indoleacetate + NH3 in the cytosol. Indole-3-acetamide amidohydrolase (EC 3.5.1.4), encoded by mtnU [BSU_13570].
- D-Erythrose4-phosphate + H2O + Phosphoenolpyruvate → 2 Dehydro 3 deoxy D arabino heptonate 7 phosphate + Phosphate in the cytosol. 3-deoxy-D-arabino-heptulosonate 7-phosphate synthetase (EC 2.5.1.54), encoded by aroX [BSU_29750].
- 2 Dehydro 3 deoxy D arabino heptonate 7 phosphate → 5-Dehydroquinate + Phosphate in the cytosol. 2-Dehydro-3-deoxy-D-arabino-heptonate 7-phosphate phosphate-lyase (EC 4.2.3.4), encoded by aroB [BSU_22700].
- 5-Dehydroquinate ⇌ 3-Dehydroshikimate + H2O in the cytosol. 3-dehydroquinate dehydratase, irreversible (EC 4.2.1.10), encoded by aroC [BSU_23080] or yqhS [BSU_24470].
- 3-Dehydroshikimate + H + Nicotinamide adenine dinucleotide phosphate reduced ⇌ Nicotinamide adenine dinucleotide phosphate + Shikimate in the cytosol. shikimate 5-dehydrogenase (EC 1.1.1.25, 1.1.1.282), encoded by aroE [BSU_25660].
- ATP + Shikimate → ADP + H + 3-phosphoshikimate in the cytosol. ATPshikimate 3-phosphotransferase (EC 2.7.1.71), encoded by aroK [BSU_03150].
- Phosphoenolpyruvate + 3-phosphoshikimate ⇌ 5-O-1-Carboxyvinyl-3-phosphoshikimate + Phosphate in the cytosol. 3 phosphoshikimate 1 carboxyvinyltransferase (EC 2.5.1.19), encoded by aroA [BSU_22600].
- 5-O-1-Carboxyvinyl-3-phosphoshikimate → Chorismate + Phosphate in the cytosol. Chorismate synthase (EC 4.2.3.5), encoded by aroF [BSU_22710].
- Chorismate + L-Glutamine → Anthranilate + L-Glutamate + H + Pyruvate in the cytosol. anthranilate synthase (EC 4.1.3.27), encoded by pabA [BSU_00750] and trpE [BSU_22680].
- 2-Oxoglutarate + L-Phenylalanine ⇌ L-Glutamate + Phenylpyruvate in the cytosol. L-Phenylalanine2-oxoglutarate aminotransferase (EC 2.6.1.1, 2.6.1.5, 2.6.1.57), encoded by hisC [BSU_22620] or yhdR [BSU_09570].
- 2-Oxoglutarate + L-Tyrosine ⇌ p-hydroxyphenylpyruvate + L-Glutamate in the cytosol. L-Tyrosine2-oxoglutarate aminotransferase (EC 2.6.1.1, 2.6.1.5, 2.6.1.57), encoded by hisC [BSU_22620] or yhdR [BSU_09570].
- Nicotinamide adenine dinucleotide + Prephenate → p-hydroxyphenylpyruvate + CO2 + Nicotinamide adenine dinucleotide reduced in the cytosol. PrephenateNAD+ oxidoreductase(decarboxylating) (EC 1.3.1.12), encoded by tyrA [BSU_22610].
- H + Prephenate → CO2 + H2O + Phenylpyruvate in the cytosol. Prephenate hydro-lyase (decarboxylating) (EC 4.2.1.51, 4.2.1.91), encoded by pheA [BSU_27900].
- N-5-phosphoribosyl-anthranilate ⇌ 1-(2-carboxyphenylamino)-1-deoxyribulose_5-phosphate in the cytosol. N-(5-Phospho-beta-D-ribosyl)anthranilate ketol-isomerase (EC 5.3.1.24), encoded by trpF [BSU_22650].
- 1-(2-carboxyphenylamino)-1-deoxyribulose_5-phosphate + H → Indoleglycerol_phosphate + CO2 + H2O in the cytosol. 1-(2-Carboxyphenylamino)-1-deoxy-D-ribulose-5-phosphate (EC 4.1.1.48), encoded by trpC [BSU_22660].
- Indoleglycerol_phosphate + L-Serine → Glyceraldehyde3-phosphate + H2O + L-Tryptophan in the cytosol. L-Serine hydro-lyase (adding indoleglycerol-phosphate) (EC 4.2.1.20), encoded by trpA [BSU_22630] and trpB [BSU_22640].
- Indoleglycerol_phosphate → Glyceraldehyde3-phosphate + Indole in the cytosol. (1S,2R)-1-C-(indol-3-yl)glycerol 3-phosphate (EC 4.1.2.8, 4.2.1.20), encoded by trpA [BSU_22630] and trpB [BSU_22640].
- Indole + L-Serine → H2O + L-Tryptophan in the cytosol. L-Serine hydro-lyase (adding indoleglycerol-phosphate) (EC 4.2.1.122, 4.2.1.20), encoded by trpA [BSU_22630] and trpB [BSU_22640].